MEint11576_SEED_model (celawson87/reverseEcology): genome-scale metabolic model of an organism or community that the file does not name
File MEint11576.xml in the GitHub repository celawson87/reverseEcology.

The model has 486 reactions, 711 metabolites and 327 genes. Metabolites by compartment: cytosol_0 609, extracellular_0 102.
The model file names no subsystems; reactions are grouped by the subsystem or pathway that their identifiers have in BiGG, VMH, KEGG or MetaCyc, so a group may be only a fragment of its pathway.

Subsystems (reactions, genes):
- Reactions with no subsystem: 107, 110
- Transport: 55, 59
- Exchange and demand reactions: 51, 0
- Purine metabolism: 23, 9
- Fatty acid elongation: 18, 4
- Pyrimidine metabolism: 15, 14
- Glycine, serine and threonine metabolism: 13, 15
- Glycolysis / Gluconeogenesis: 10, 14
- Riboflavin metabolism: 8, 5
- Histidine metabolism: 8, 9
- Valine, leucine and isoleucine degradation: 8, 7
- Arginine and proline metabolism: 8, 10
- Amino sugar and nucleotide sugar metabolism: 7, 7
- Terpenoid backbone biosynthesis: 7, 5
- Lysine biosynthesis: 7, 6
- Valine, leucine and isoleucine biosynthesis: 7, 4
- Fatty acid biosynthesis: 7, 7
- Pentose phosphate pathway: 7, 7
- Vitamin B6 metabolism: 7, 6
- Phenylalanine, tyrosine and tryptophan biosynthesis: 6, 5
- Folate biosynthesis: 6, 2
- Alanine, aspartate and glutamate metabolism: 6, 6
- Galactose metabolism: 6, 3
- Streptomycin biosynthesis: 5, 5
- Citrate cycle (TCA cycle): 5, 5
- Ubiquinone and other terpenoid-quinone biosynthesis: 5, 5
- Nicotinate and nicotinamide metabolism: 5, 3
- Cysteine and methionine metabolism: 4, 4
- Glycerophospholipid metabolism: 4, 2
- Methane metabolism: 4, 4
- One carbon pool by folate: 4, 2
- Pantothenate and CoA biosynthesis: 4, 3
- Peptidoglycan biosynthesis: 3, 2
- Glyoxylate and dicarboxylate metabolism: 3, 2
- Fatty Acid Degradation: 3, 4
- Porphyrin and chlorophyll metabolism: 3, 3
- Pentose and glucuronate interconversions: 2, 2
- Lysine degradation: 2, 8
- Phenylalanine metabolism: 2, 2
- D-Glutamine and D-glutamate metabolism: 2, 2
- Inositol phosphate metabolism: 2, 1
- Lipopolysaccharide biosynthesis: 2, 2
- Glycerolipid metabolism: 2, 6
- Tryptophan metabolism: 2, 2
- Pyruvate metabolism: 1, 1
- superpathway of chorismate metabolism: 1, 1
- D-Alanine metabolism: 1, 1
- Glutathione metabolism: 1, 3
- superpathway of phospholipid biosynthesis I (bacteria): 1, 2
- Fructose and mannose metabolism: 1, 1
- ATP biosynthesis: 1, 2
- sedoheptulose bisphosphate bypass: 1, 1
- beta-Alanine metabolism: 1, 1
- Carbon fixation in photosynthetic organisms: 1, 1
- Biotin metabolism: 1, 2
- Benzoate degradation: 1, 1
- Polyketide sugar unit biosynthesis: 1, 1
- aerobic respiration I (cytochrome c): 1, 1
- enterobacterial common antigen biosynthesis: 1, 1
- choline-O-sulfate degradation: 1, 1
- Carbon fixation pathways in prokaryotes: 1, 1
- (aminomethyl)phosphonate degradation: 1, 1
- Nitrogen metabolism: 1, 0
- aminopropanol phosphate biosynthesis II: 1, 0
- Tropane, piperidine and pyridine alkaloid biosynthesis: 1, 0

Biomass reaction GramNegativeBiomass auto biomass: 0.010648 Dianteisoheptadecanoylphosphatidylglycerol + 0.00309647 FAD + 0.00309647 2-Demethylmenaquinone 8 + 0.241799 L-Isoleucine + 0.50987 Glycine + 0.010648 Diisoheptadecanoylphosphatidylethanolamine + 0.00309647 NADP + 0.427934 L-Alanine + Protein biosynthesis + 0.0761465 L-Cysteine + 0.010648 Diisoheptadecanoylphosphatidylglycerol + 0.00309647 Zn2+ + 0.0250106 core oligosaccharide lipid A + 35.5403 H2O + 0.127801 L-Methionine + 0.154519 L-Phenylalanine + 0.0191731 dGTP + 0.0250106 Peptidoglycan polymer (n subunits) + 0.120677 L-Tyrosine + 0.00309647 CoA + 0.010648 Dianteisoheptadecanoylphosphatidylethanolamine + 0.00309647 Siroheme + 0.135407 GTP + 0.00309647 Cl- + 0.00309647 5-Methyltetrahydrofolate + 0.184355 L-Proline + 0.0908319 UTP + 0.00309647 Tetrahydrofolate + 0.00309647 Cu2+ + 0.352233 L-Valine + 0.010648 Stearoylcardiolipin (B. subtilis) + 0.00309647 10-Formyltetrahydrofolate + 0.375389 L-Leucine + 0.00309647 Spermidine + 0.00309647 Mn2+ + 0.00309647 Mg + 0.200831 L-Aspartate + 0.211073 L-Threonine + 0.285438 L-Lysine + 0.00309647 Putrescine + 0.00309647 Sulfate + 0.010648 Phosphatidylglycerol dioctadecanoyl + 0.010648 Isoheptadecanoylcardiolipin (B. subtilis) + 0.0792636 L-Histidine + 0.0472019 L-Tryptophan + RNA transcription + 0.00309647 TPP + 0.200831 L-Asparagine + 0.0250106 Bactoprenyl diphosphate + 0.179456 L-Serine + 0.219088 L-Glutamine + DNA replication + 0.00309647 Riboflavin + 0.00309647 Ca2+ + 0.0191731 dCTP + 0.00309647 Fe2+ + 0.010648 Anteisoheptadecanoylcardiolipin (B. subtilis) + 0.00309647 GSH + 0.00309647 Pyridoxal phosphate + 0.00309647 NAD + 0.00309647 Calomide + 0.00309647 Menaquinone 8 + 0.012865 TTP + 0.00309647 Co2+ + 0.00309647 K+ + 0.012865 dATP + 0.00309647 Ubiquinone-8 + 40.1102 ATP + 0.00309647 fe3 + 0.00309647 ACP + 0.00309647 S-Adenosyl-L-methionine + 0.0841036 CTP + 0.010648 phosphatidylethanolamine dioctadecanoyl + 0.246697 L-Arginine + 0.00309647 Heme + 0.219088 L-Glutamate => 40 ADP + 0.0250106 Peptidoglycan polymer (n-1 subunits) + 0.00309647 Dimethylbenzimidazole + 40 H+ + 0.00309647 Cobinamide + 0.00309647 apo-ACP + Biomass + 0.484594 PPi + 39.9969 Phosphate